Lactobacillus delbrueckii subsp. lactis CRL581 (Tjmoutinho/Lactobacillus): Naphthalene degradation
Organism: Lactobacillus delbrueckii subsp. lactis CRL581
7 reactions and 2 genes.
The model file names no subsystems; reactions are grouped by the subsystem or pathway that their identifiers have in BiGG, VMH, KEGG or MetaCyc, so a group may be only a fragment of its pathway.

1. rxn04723, EC 1.2.1.-
   H2O + NAD + 3-Methylsalicylaldehyde <=> NADH + 2 H+ + 3-Methylsalicylate  (cytosol)
   Genes: 1269760_._3_._peg_._1145

2. (2-naphthyl)methanol:NAD+ oxidoreductase, EC 1.1.1.1
   NAD + (2-Naphthyl)methanol <=> NADH + H+ + 2-Naphthaldehyde  (cytosol)
   Genes: 1269760_._3_._peg_._1581

3. rxn04737, EC 1.2.1.-
   H2O + NAD + 2-Naphthaldehyde <=> NADH + 2 H+ + 2-Naphthoic acid  (cytosol)
   Genes: 1269760_._3_._peg_._1145

4. salicylaldehyde:NAD+ oxidoreductase, EC 1.2.1.-, 1.2.1.65
   H2O + NAD + Salicylaldehyde <=> NADH + 2 H+ + SALC  (cytosol)
   Genes: 1269760_._3_._peg_._1145

5. 1-hydroxymethylnaphthalene:NAD+ oxidoreductase, EC 1.1.1.1
   NAD + 1-Naphthalenemethanol <=> NADH + H+ + 1-Naphthaldehyde  (cytosol)
   Genes: 1269760_._3_._peg_._1581

6. rxn04727, EC 1.2.1.-
   H2O + NAD + 1-Naphthaldehyde <=> NADH + 2 H+ + 1-Naphthoic acid  (cytosol)
   Genes: 1269760_._3_._peg_._1145

7. rxn04744, EC 1.2.1.-
   H2O + NAD + 4-Hydroxymethylsalicylaldehyde <=> NADH + 2 H+ + 4-Hydroxymethylsalicylate  (cytosol)
   Genes: 1269760_._3_._peg_._1145

Genes: 1269760_._3_._peg_._1145, 1269760_._3_._peg_._1581